Pathway: Sulfoquinovose metabolism - Bacillus cereus ATCC 14579
KEGG pathway bce00566
Organism: Bacillus cereus ATCC 14579 (Prokaryotes > Bacteria > Bacilli > Bacillus)
Genes are placed on KEGG's reference pathway by orthology. The organism may not use every step.

## Reactions
  (2S)-3-Sulfolactaldehyde => (S)-3-Sulfolactate. (2S)-3-Sulfolactaldehyde + NADP+ + H2O <=> (S)-3-Sulfolactate + NADPH + H+ (R11678, EC 1.2.1.97). Catalysed by 3-sulfolactaldehyde dehydrogenase: BC2241.
  Links (2S)-3-Sulfolactaldehyde and (S)-3-Sulfolactate. (2S)-3-Sulfolactaldehyde + NAD+ + H2O <=> (S)-3-Sulfolactate + NADH + H+ (R11677, EC 1.2.1.97). Catalysed by 3-sulfolactaldehyde dehydrogenase: BC2241.
  (2R)-3-Sulfolactate <=> 3-Sulfopyruvate. (2R)-3-Sulfolactate + NAD+ <=> 3-Sulfopyruvate + NADH + H+ (R07136, EC 1.1.1.37). Catalysed by malate dehydrogenase: BC4592.
